One subsystem of Lactobacillus shenzhenensis LY-73 (Tjmoutinho/Lactobacillus), a genome-scale metabolic model of Schleiferilactobacillus shenzhenensis: 17 reactions and 4 genes.
The model file names no subsystems; reactions are grouped by the subsystem or pathway that their identifiers have in BiGG, VMH, KEGG or MetaCyc, so a group may be only a fragment of its pathway.

1. Coproporphyrinogen:oxygen oxidoreductase(decarboxylating), EC 1.3.3.3
   O2 + 2 H+ + CoproporphyrinogenIII <=> 2 H2O + 2 CO2 + ProtoporphyrinogenIX  (cytosol)
   Genes: 1231336_._3_._peg_._2153

2. cobyrinate:L-glutamine amido-ligase (ADP-forming), EC 6.3.5.11
   2 H2O + 2 ATP + 2 L-Glutamine + Cobyrinate <=> 2 ADP + 2 Phosphate + 2 L-Glutamate + 2 H+ + Cob(II)yrinate diamide  (cytosol)
   Genes: 1231336_._3_._peg_._1949

3. L-Glutamate:tRNA(Glu) ligase (AMP-forming), EC 6.1.1.17, 6.1.1.24
   ATP + L-Glutamate + tRNA-Glu => PPi + AMP + H+ + L-Glutamyl-tRNA-Glu  (cytosol)
   Genes: 1231336_._3_._peg_._663

4. protoheme ferro-lyase (protoporphyrin-forming), EC 4.99.1.1
   Heme + 2 H+ => Protoporphyrin + Fe2+  (cytosol)

5. Protoporphyrinogen-IX:oxygen oxidoreductase, EC 1.3.3.4
   6 H2O + 2 Protoporphyrin => 3 O2 + 2 ProtoporphyrinogenIX  (cytosol)

6. S-Adenosyl-L-methionine:uroporphyrin-III C-methyltransferase, EC 4.99.1.4
   Sirohydrochlorin + Fe2+ => 2 H+ + Siroheme  (cytosol)

7. ATP:cobinamide Cobeta-adenosyltransferase, EC 2.5.1.17
   ATP + H+ + Cobinamide => Triphosphate + Adenosyl cobinamide  (cytosol)

8. Adenosyl cobinamide kinase, EC 2.7.1.156
   ATP + Adenosyl cobinamide <=> ADP + H+ + Adenosyl cobinamide phosphate  (cytosol)
   Genes: 1231336_._3_._peg_._2293

9. rxn04413, EC 2.7.1.156
   GTP + Adenosyl cobinamide <=> GDP + H+ + Adenosyl cobinamide phosphate  (cytosol)
   Genes: 1231336_._3_._peg_._2293

10. Adenosyl cobinamide phosphate guanyltransferase, EC 2.7.7.62
   GTP + Adenosyl cobinamide phosphate => PPi + H+ + Adenosylcobinamide-GDP  (cytosol)

11. Adenosylcobalamin 5'-phosphate synthase, EC 2.7.8.26
   alpha-Ribazole + Adenosylcobinamide-GDP => H+ + GMP + Calomide  (cytosol)

12. Nicotinate-nucleotide:dimethylbenzimidazole phospho-D-ribosyltransferase, EC 2.4.2.21
   Nicotinate ribonucleotide + Dimethylbenzimidazole => H+ + Niacin + alpha-Ribazole 5'-phosphate  (cytosol)

13. alpha-ribazole 5-phosphate phosphatase, EC 3.1.3.73
   H2O + alpha-Ribazole 5'-phosphate => Phosphate + alpha-Ribazole  (cytosol)

14. Fe(II):oxygen oxidoreductase, EC 1.16.3.1
   2 H2O + 4 fe3 => O2 + 4 H+ + 4 Fe2+  (cytosol)

15. Uroporphyrinogen-III carboxy-lyase, EC 4.1.1.37
   4 CO2 + CoproporphyrinogenIII => 4 H+ + UroporphyrinogenIII  (cytosol)

16. S-Adenosyl-L-methionine:uroporphyrin-III C-methyltransferase, EC 2.1.1.107
   2 S-Adenosyl-L-methionine + UroporphyrinogenIII => 2 S-Adenosyl-homocysteine + H+ + Precorrin 2  (cytosol)

17. S-Adenosyl-L-methionine:uroporphyrin-III C-methyltransferase, EC 1.3.1.76
   NAD + Precorrin 2 => NADH + 2 H+ + Sirohydrochlorin  (cytosol)

Genes: 1231336_._3_._peg_._663, 1231336_._3_._peg_._2293, 1231336_._3_._peg_._2153, 1231336_._3_._peg_._1949

Subsystem: Porphyrin and chlorophyll metabolism